One subsystem of AGORA2 Carnobacterium maltaricum DSM 20342, a genome-scale metabolic model of Carnobacterium maltaricum DSM 20342, version 2.01: 55 reactions and 31 genes.
Reactions are grouped by the subsystem they have in other AGORA2 strains.

- 2,3-cyclic UMP(1-) + H2O → 3-UMP(2-) + H+ in the cytoplasm. 2,3-Cyclic UMP 3-nucleotidohydrolase (EC 3.1.4.16), encoded by BR77_RS08675 or BR77_RS00540.
- 2,3-Cyclic CMP + H2O → 3-cmp + H+ in the cytoplasm. 2,3-Cyclic CMP 3-nucleotidohydrolase (EC 3.1.4.16), encoded by BR77_RS08675 or BR77_RS00540.
- 2,3-Cyclic AMP + H2O → 3-AMP(2-) + H+ in the cytoplasm. 2,3-Cyclic AMP 3-nucleotidohydrolase (EC 3.1.4.16), encoded by BR77_RS08675 or BR77_RS00540.
- 2,3-Cyclic GMP + H2O → 3-GMP + H+ in the cytoplasm. 2,3-Cyclic GMP 3-nucleotidohydrolase (EC 3.1.4.16), encoded by BR77_RS08675 or BR77_RS00540.
- AMP + ATP ⇌ 2 ADP in the cytoplasm. Adenylate Kinase (EC 2.7.4.3), encoded by BR77_RS11920.
- ATP → 3,5-cyclic AMP(1-) + Diphosphate in the cytoplasm. Adenylate Cyclase (EC 4.6.1.1), encoded by BR77_RS16525 or BR77_RS16525.
- ADPribose + H2O → AMP + 2 H+ + alpha-D-Ribose 5-phosphate in the cytoplasm. ADPribose Diphosphatase (EC 3.6.1.13), encoded by BR77_RS05020.
- L-aspartate + GTP + IMP → N6-(1,2-Dicarboxyethyl)-AMP + GDP + 2 H+ + phosphate in the cytoplasm. Adenylosuccinate Synthase (EC 6.3.4.4), encoded by BR77_RS10710.
- H2O + adenosine 3,5-bismonophosphate(4-) → AMP + phosphate in the cytoplasm. 3, 5-Bisphosphate Nucleotidase (EC 3.1.3.7, 3.1.3.97), no gene assigned.
- ATP + Cytidine → ADP + CMP + H+ in the cytoplasm. ATPcytidine 5-Phosphotransferase (EC 2.7.1.213, 2.7.1.48), encoded by BR77_RS04440.
- Cytidine + GTP → CMP + GDP + H+ in the cytoplasm. cytidine kinase (GTP) (EC 2.7.1.213, 2.7.1.48), encoded by BR77_RS04440.
- Cytidine + ITP(3-) → CMP + H+ + IDP(3-) in the cytoplasm. ITPcytidine 5-phosphotransferase (EC 2.7.4.14), encoded by BR77_RS03505.
- ATP + CMP ⇌ ADP + CDP in the cytoplasm. Cytidylate Kinase (CMP) (EC 2.7.4.14, 2.7.4.25), encoded by BR77_RS03505.
- CDP + Reduced thioredoxin → dCDP + H2O + Oxidized thioredoxin in the cytoplasm. Ribonucleoside-Diphosphate Reductase (CDP) (EC 1.17.4.1), encoded by BR77_RS12105 and BR77_RS12095 and BR77_RS12100.
- ATP + dCMP ⇌ ADP + dCDP in the cytoplasm. Cytidylate Kinase (dCMP) (EC 2.7.4.13, 2.7.4.14, 2.7.4.25), encoded by BR77_RS03505.
- ATP + Deoxyuridine → ADP + dUMP + H+ in the cytoplasm. Deoxyuridine Kinase (ATP:Deoxyuridine) (EC 2.7.1.145, 2.7.1.21), encoded by BR77_RS07400.
- dUMP + 5,10-Methylenetetrahydrofolate → 7,8-Dihydrofolate + dTMP in the cytoplasm. Thymidylate Synthase (EC 2.1.1.45), encoded by BR77_RS03280.
- ATP + dTMP → ADP + dTDP in the cytoplasm. DTMP Kinase (EC 2.7.4.12, 2.7.4.13, 2.7.4.9), encoded by BR77_RS12275.
- ATP + dTDP ⇌ ADP + dTTP in the cytoplasm. Nucleoside-Diphosphate Kinase (ATP:dTDP) (EC 2.7.4.6), no gene assigned.
- Deoxyuridine + phosphate ⇌ 2-Deoxy-D-ribose 1-phosphate + uracil in the cytoplasm. Deoxyuridine Phosphorylase (EC 2.4.2.1, 2.4.2.2, 2.4.2.3, 2.4.2.4), encoded by BR77_RS14660 or BR77_RS03570 or BR77_RS03240 or BR77_RS14615.
- H2O + IMP + NAD+ → H+ + NADH + Xanthosine 5-phosphate in the cytoplasm. IMP Dehydrogenase (EC 1.1.1.205), encoded by BR77_RS10050.
- ATP + L-glutamine + H2O + Xanthosine 5-phosphate → AMP + L-glutamate + GMP + 2 H+ + Diphosphate in the cytoplasm. GMP Synthase (EC 6.3.5.2), encoded by BR77_RS14145.
- ATP + GMP ⇌ ADP + GDP in the cytoplasm. Guanylate Kinase (GMP:ATP) (EC 2.7.4.8), encoded by BR77_RS03920.
- dATP + GMP ⇌ dADP + GDP in the cytoplasm. guanylate kinase (GMPdATP) (EC 2.7.4.8), encoded by BR77_RS03920.
- ATP + dAMP(2-) ⇌ ADP + dADP in the cytoplasm. ATP:AMP Phosphotransferase Ec:2.7.4.11, encoded by BR77_RS11920.
- GMP + H2O → Guanosine + phosphate in the cytoplasm. 5-Nucleotidase (GMP) (EC 3.1.3.5), encoded by BR77_RS18330 or BR77_RS10090.
- Guanosine + H2O → Guanine + D-ribose in the cytoplasm. Guanosine ribohydrolase (EC 3.2.2.1), encoded by BR77_RS04610.
- H2O + Xanthosine 5-phosphate → phosphate + xanthosine in the cytoplasm. 5-Nucleotidase (XMP) (EC 3.1.3.5), encoded by BR77_RS18330 or BR77_RS10090.
- phosphate + xanthosine ⇌ alpha-D-Ribose 1-phosphate + Xanthine in the cytoplasm. Purine-Nucleoside Phosphorylase (Xanthosine) (EC 2.4.2.-, 2.4.2.1), encoded by BR77_RS03240 or BR77_RS03570 or BR77_RS14660.
- Adenosine + phosphate ⇌ Adenine + alpha-D-Ribose 1-phosphate in the cytoplasm. Purine-Nucleoside Phosphorylase (Adenosine) (EC 2.4.2.1), encoded by BR77_RS03240 or BR77_RS03570 or BR77_RS14660.
- Adenine + H2O + H+ → Hypoxanthine + Ammonium in the cytoplasm. adenine deaminase (EC 3.5.4.2), encoded by BR77_RS11525.
- H2O + xanthosine → D-ribose + Xanthine in the cytoplasm. Xanthosine hydrolase (EC 3.2.2.8), encoded by BR77_RS04610.
- H2O + Inosine → Hypoxanthine + D-ribose in the cytoplasm. Inosine hydrolase (EC 3.2.2.8), encoded by BR77_RS04610.
- ATP + GDP ⇌ ADP + GTP in the cytoplasm. Nucleoside-Diphosphate Kinase (ATP:GDP) (EC 2.7.4.6), no gene assigned.
- ATP + UDP ⇌ ADP + UTP in the cytoplasm. Nucleoside-Diphosphate Kinase (ATP:UDP) (EC 2.7.4.6), no gene assigned.
- ATP + Ammonium + UTP → ADP + CTP + 2 H+ + phosphate in the cytoplasm. CTP Synthase (NH3) (EC 6.3.4.2), encoded by BR77_RS14495.
- CTP + Reduced thioredoxin → dCTP + H2O + Oxidized thioredoxin in the cytoplasm. ribonucleoside-triphosphate reductase (CTP) (EC 1.17.4.2), encoded by BR77_RS05300.
- Cytidine + UTP → CMP + H+ + UDP in the cytoplasm. UTPcytidine 5-phosphotransferase (EC 2.7.1.48), encoded by BR77_RS04440.
- Reduced thioredoxin + UTP → dUTP + H2O + Oxidized thioredoxin in the cytoplasm. ribonucleoside-triphosphate reductase (UTP) (EC 1.17.4.2), encoded by BR77_RS05300.
- AMP + H2O → Adenosine + phosphate in the cytoplasm. 5-Nucleotidase (AMP) (EC 3.1.3.5), encoded by BR77_RS18330 or BR77_RS10090.
- ADP + Reduced thioredoxin → dADP + H2O + Oxidized thioredoxin in the cytoplasm. Ribonucleoside-Diphosphate Reductase (ADP) (EC 1.17.4.1), encoded by BR77_RS12105 and BR77_RS12095 and BR77_RS12100.
- GDP + Reduced thioredoxin → dGDP + H2O + Oxidized thioredoxin in the cytoplasm. Ribonucleoside-Diphosphate Reductase (GDP) (EC 1.17.4.1), encoded by BR77_RS12105 and BR77_RS12095 and BR77_RS12100.
- ATP + dGMP ⇌ ADP + dGDP in the cytoplasm. Deoxyguanylate Kinase (dGMP:ATP) (EC 2.7.4.12, 2.7.4.13, 2.7.4.8), encoded by BR77_RS03920.
- Reduced thioredoxin + UDP → dUDP + H2O + Oxidized thioredoxin in the cytoplasm. Ribonucleoside-Diphosphate Reductase (UDP) (EC 1.17.4.1), encoded by BR77_RS12105 and BR77_RS12095 and BR77_RS12100.
- ATP + Reduced thioredoxin → dATP + H2O + Oxidized thioredoxin in the cytoplasm. ribonucleoside-triphosphate reductase (ATP) (EC 1.17.4.2), encoded by BR77_RS05300.
- GTP + Reduced thioredoxin → dGTP + H2O + Oxidized thioredoxin in the cytoplasm. ribonucleoside-triphosphate reductase (GTP) (EC 1.17.4.2), encoded by BR77_RS05300.
- dGTP + H2O → Deoxyguanosine + triphosphate(5-) in the cytoplasm. Nucleoside triphosphate tripolyhydrolase (EC 3.1.5.1), encoded by BR77_RS05700 or BR77_RS14460.
- ATP + Deoxyguanosine → ADP + dGMP + H+ in the cytoplasm. ATP:Deoxyguanosine 5-Phosphotransferase (EC 2.7.1.113), encoded by BR77_RS15885 and BR77_RS15885.
- dGMP + H2O → Deoxyguanosine + phosphate in the cytoplasm. 5-Nucleotidase (dGMP) (EC 3.1.3.5, 3.1.3.89), encoded by BR77_RS18330 or BR77_RS10090.
- AMP + triphosphate(5-) ⇌ ADP + Diphosphate in the cytoplasm. adenylate kinase (Inorganic triphosphate) (EC 2.7.4.3), encoded by BR77_RS11920.
- ATP + Thymidine → ADP + dTMP + H+ in the cytoplasm. Thymidine Kinase (ATP:Thymidine) (EC 2.7.1.145, 2.7.1.21), encoded by BR77_RS07400.
- ATP + UMP ⇌ ADP + UDP in the cytoplasm. UMP Kinase (EC 2.7.4.14, 2.7.4.22, 2.7.4.4), no gene assigned.
- 2-deoxyadenosine + H2O + H+ → Deoxyinosine + Ammonium in the cytoplasm. Deoxyadenosine Deaminase (EC 3.5.4.4), encoded by BR77_RS09525.
- ATP + 2-deoxyadenosine → ADP + dAMP(2-) + H+ in the cytoplasm. Deoxyadenosine Kinase (EC 2.7.1.145, 2.7.1.74, 2.7.1.76), encoded by BR77_RS15885 and BR77_RS15885.
- dAMP(2-) + H2O → 2-deoxyadenosine + phosphate in the cytoplasm. 5-Nucleotidase (dAMP) (EC 3.1.3.5, 3.1.3.89), encoded by BR77_RS18330 or BR77_RS10090.

Subsystem: Nucleotide interconversion